Vitamin B6 metabolism in Actinobacillus pleuropneumoniae serovar 5b str. L20
Subsystem of KBase model GCF_000015885.1, a genome-scale metabolic model of Actinobacillus pleuropneumoniae serovar 5b str. L20. It holds 9 reactions and 8 genes.
The model file names no subsystems; reactions are grouped by the subsystem or pathway that their identifiers have in BiGG, VMH, KEGG or MetaCyc, so a group may be only a fragment of its pathway.

1. D-erythrose 4-phosphate:NAD+ oxidoreductase (rxn01331_c0), EC 1.2.1.72
   H2O + NAD + D-Erythrose4-phosphate => NADH + 2 H+ + 4-Phosphoerythronate  (cytosol)
   Genes: APL_RS02235

2. ATP:pyridoxal 5'-phosphotransferase (rxn00124_c0), EC 2.7.1.35
   ATP + Pyridoxal <=> ADP + Pyridoxal phosphate + H+  (cytosol)
   Genes: APL_RS07830

3. O-Phospho-4-hydroxy-L-threonine phospho-lyase (adding water) (rxn03446_c0), EC 4.2.3.1
   H2O + 4-(Phosphonooxy)-threonine => Phosphate + 4-Hydroxy-L-threonine  (cytosol)
   Genes: APL_RS07905 and APL_RS01395

4. ATP:pyridoxine 5'-phosphotransferase (rxn01396_c0), EC 2.7.1.-, 2.7.1.35
   ATP + Pyridoxol <=> ADP + H+ + Pyridoxine phosphate  (cytosol)
   Genes: APL_RS07830

5. Pyridoxine 5-phosphate:oxygen oxidoreductase (deaminating) (rxn00209_c0), EC 1.4.3.5
   O2 + Pyridoxine phosphate => Pyridoxal phosphate + H2O2  (cytosol)
   Genes: APL_RS10645

6. ATP:pyridoxal 5'-phosphotransferase (rxn01807_c0), EC 2.7.1.35
   ATP + PM <=> ADP + H+ + Pyridoxamine phosphate  (cytosol)
   Genes: APL_RS07830

7. Pyridoxamine-5'-phosphate:oxygen oxidoreductase (deaminating) (rxn00208_c0), EC 1.4.3.5
   H2O + O2 + Pyridoxamine phosphate => NH3 + Pyridoxal phosphate + H2O2  (cytosol)
   Genes: APL_RS10645

8. Pyridoxal 5-phosphate synthase (rxn05144_c0)
   L-Glutamine + Glyceraldehyde3-phosphate + D-Ribulose5-phosphate => 3 H2O + Phosphate + Pyridoxal phosphate + L-Glutamate + H+  (cytosol)
   Genes: APL_RS03010 or APL_RS03005

9. O-Phospho-4-hydroxy-L-threonine:2-oxoglutarate aminotransferase (rxn03445_c0), EC 2.6.1.52
   2-Oxoglutarate + 4-(Phosphonooxy)-threonine <=> L-Glutamate + 2-Oxo-3-hydroxy-4-phosphobutanoate  (cytosol)
   Genes: APL_RS03660

Genes: APL_RS02235, APL_RS10645, APL_RS07830, APL_RS07905, APL_RS01395, APL_RS03010, APL_RS03005, APL_RS03660